Path2Models BMID000000140632: genome-scale metabolic model of Prochlorococcus marinus (strain AS9601)
Generated automatically from KEGG and MetaCyc with the SuBliMinaL Toolbox for the Path2Models project (PMID 24180668). The file also holds 836 placeholder transport steps without genes, one for each metabolite, which are not listed.

The model has 796 reactions, 1614 metabolites and 442 genes. Metabolites by compartment: intracellular 791, extracellular 790, biomass 33.
The model assigns no subsystems; reactions are grouped by the KEGG pathway of their KEGG reaction, so a group may be only a fragment of its pathway. Arrows are two-way because the pipeline did not curate directions.

Subsystems (reactions, genes):
- Purine metabolism: 67, 50
- Porphyrin and chlorophyll metabolism: 61, 46
- Pyrimidine metabolism: 60, 38
- Fatty acid biosynthesis: 44, 13
- Glycolysis / Gluconeogenesis: 36, 23
- Arginine and proline metabolism: 35, 25
- Phenylalanine, tyrosine and tryptophan biosynthesis: 29, 18
- Amino sugar and nucleotide sugar metabolism: 28, 23
- Cysteine and methionine metabolism: 28, 18
- Carotenoid biosynthesis: 25, 7
- Alanine, aspartate and glutamate metabolism: 24, 15
- Valine, leucine and isoleucine biosynthesis: 24, 10
- Pyruvate metabolism: 23, 20
- Glycine, serine and threonine metabolism: 22, 20
- Aminoacyl-tRNA biosynthesis: 22, 24
- Citrate cycle (TCA cycle): 21, 12
- Pentose phosphate pathway: 20, 18
- Carbon fixation in photosynthetic organisms: 18, 17
- Reactions with no subsystem: 18, 24
- One carbon pool by folate: 18, 11
- Starch and sucrose metabolism: 17, 15
- Ubiquinone and other terpenoid-quinone biosynthesis: 17, 12
- Terpenoid backbone biosynthesis: 17, 11
- Folate biosynthesis: 17, 12
- Carbon fixation pathways in prokaryotes: 16, 21
- Pantothenate and CoA biosynthesis: 16, 11
- Biotin metabolism: 16, 11
- Methane metabolism: 15, 20
- Glyoxylate and dicarboxylate metabolism: 14, 15
- Peptidoglycan biosynthesis: 14, 10
- Sulfur metabolism: 13, 11
- Nicotinate and nicotinamide metabolism: 13, 11
- Fructose and mannose metabolism: 12, 11
- Glutathione metabolism: 12, 13
- Glycerolipid metabolism: 12, 9
- Lysine biosynthesis: 12, 10
- Valine, leucine and isoleucine degradation: 10, 5
- Histidine metabolism: 10, 11
- Selenocompound metabolism: 10, 9
- Thiamine metabolism: 10, 10
- Nitrogen metabolism: 9, 5
- Riboflavin metabolism: 9, 6
- Biosynthesis of unsaturated fatty acids: 8, 7
- Glycerophospholipid metabolism: 7, 6
- D-Glutamine and D-glutamate metabolism: 6, 5
- Lipopolysaccharide biosynthesis: 6, 5
- Lipoic acid metabolism: 6, 4
- Cyanoamino acid metabolism: 5, 4
- Streptomycin biosynthesis: 5, 6
- Inositol phosphate metabolism: 4, 3
- Galactose metabolism: 4, 3
- C5-Branched dibasic acid metabolism: 4, 5
- Butanoate metabolism: 4, 7
- Tyrosine metabolism: 4, 3
- Phenylalanine metabolism: 4, 2
- Propanoate metabolism: 4, 6
- Pentose and glucuronate interconversions: 3, 3
- Glucosinolate biosynthesis: 3, 1
- Tropane, piperidine and pyridine alkaloid biosynthesis: 3, 3
- D-Arginine and D-ornithine metabolism: 3, 1
- Vitamin B6 metabolism: 3, 3
- Fatty acid degradation: 2, 2
- beta-Alanine metabolism: 2, 2
- Isoquinoline alkaloid biosynthesis: 2, 2
- D-Alanine metabolism: 2, 2
- Polyketide sugar unit biosynthesis: 2, 2
- Arachidonic acid metabolism: 2, 1
- Chloroalkane and chloroalkene degradation: 2, 1
- Naphthalene degradation: 2, 1
- Aminobenzoate degradation: 2, 2
- Retinol metabolism: 2, 1
- Taurine and hypotaurine metabolism: 2, 2
- Ascorbate and aldarate metabolism: 1, 1
- Biosynthesis of siderophore group nonribosomal peptides: 1, 1
- Atrazine degradation: 1, 3
- Novobiocin biosynthesis: 1, 2
- Benzoxazinoid biosynthesis: 1, 1
- Butirosin and neomycin biosynthesis: 1, 1
- Biosynthesis of vancomycin group antibiotics: 1, 1
- Tetracycline biosynthesis: 1, 4
- Aflatoxin biosynthesis: 1, 4
- Fatty acid elongation: 1, 1
- Zeatin biosynthesis: 1, 1
- Lysine degradation: 1, 1
- N-Glycan biosynthesis: 1, 1
- Biosynthesis of ansamycins: 1, 3
- Styrene degradation: 1, 1

Biomass reaction BIOMASS_REACTION: glycine + L-tyrosine zwitterion + L-aspartate(1-) + L-lysinium(1+) + L-threonine zwitterion + L-isoleucine zwitterion + L-leucine zwitterion + L-valine zwitterion + L-argininium(1+) + L-asparagine zwitterion + glutamate(1-) + L-glutamine zwitterion + L-proline + L-histidine zwitterion + L-alanine zwitterion + L-serine + L-cysteine zwitterion + L-methionine zwitterion + L-phenylalanine + L-tryptophan zwitterion + AMP + GMP(3-) + CMP + UMP(2-) + dAMP + dGMP(2-) + dCMP(2-) + dTMP + glycogen + ATP => ADP + phosphate + biomass